Glycolysis / Gluconeogenesis in an organism or community that the file does not name
Subsystem of ModelinRefCondition_fgam (SystemsBioinformatics/cbmpy), a genome-scale metabolic model of an organism or community that the file does not name. It holds 22 reactions.
The model file names no subsystems; reactions are grouped by the subsystem or pathway that their identifiers have in BiGG, VMH, KEGG or MetaCyc, so a group may be only a fragment of its pathway.

1. Glucokinase (GLUK_syn)
   ATP + D-Glucose => ADP + H+ + D-Glucose 6-phosphate  (cytosol)

2. enolase (ENO), EC 4.2.1.11
   D-Glycerate 2-phosphate <=> H2O + Phosphoenolpyruvate  (cytosol)

3. pyruvate kinase (PYK), EC 2.7.1.40
   ADP + H+ + Phosphoenolpyruvate => ATP + Pyruvate  (cytosol)

4. pyruvate dehydrogenase (PDH), EC 1.2.1, 1.2.1.51, 1.2.4.1
   NAD+ + CoA + Pyruvate => NADH + CO2 + Acetyl-CoA  (cytosol)

5. phosphoenolpyruvate synthase (PPS), EC 2.7.9.2
   ATP + H2O + Pyruvate => 2 H+ + Phosphate + AMP + Phosphoenolpyruvate  (cytosol)

6. Pyruvate-ferredoxin oxidoreductase (POR_syn), EC 1.2.7.1, 1.2.7.11
   CoA + Pyruvate + 2 Oxidized ferredoxin => H+ + CO2 + Acetyl-CoA + 2 Reduced ferredoxin  (cytosol)

7. phosphoglycerate mutase (PGM), EC 5.4.2.1, 5.4.2.11, 5.4.2.12
   D-Glycerate 2-phosphate <=> 3-Phospho-D-glycerate  (cytosol)

8. phosphoglycerate kinase (PGK), EC 2.7.2.3
   ATP + 3-Phospho-D-glycerate <=> ADP + 3-Phospho-D-glyceroyl phosphate  (cytosol)

9. glyceraldehyde-3-phosphate dehydrogenase (NAD(P)+) (phosphorylating) (GAPDi_nadp), EC 1.2.1.13, 1.2.1.59
   H+ + NADPH + 3-Phospho-D-glyceroyl phosphate => NADP+ + Phosphate + Glyceraldehyde 3-phosphate  (cytosol)

10. triose-phosphate isomerase (TPI), EC 5.3.1.1
   Dihydroxyacetone phosphate <=> Glyceraldehyde 3-phosphate  (cytosol)

11. fructose-bisphosphate aldolase (FBA), EC 4.1.2.13
   D-Fructose 1,6-bisphosphate <=> Glyceraldehyde 3-phosphate + Dihydroxyacetone phosphate  (cytosol)

12. Diphosphoglyceromutase (DPGM), EC 5.4.2.4
   3-Phospho-D-glyceroyl phosphate <=> H+ + 2,3-Disphospho-D-glycerate  (cytosol)

13. hexokinase (D-glucose_ATP) (HEX1), EC 2.7.1.1, 2.7.1.2
   ATP + D-Glucose => ADP + D-Glucose 6-phosphate + H+  (cytosol)

14. Glucose-6-phosphate isomerase (PGI), EC 5.3.1.9
   D-Glucose 6-phosphate <=> D-Fructose 6-phosphate  (cytosol)

15. Phosphofructokinase (PFK), EC 2.7.1.11
   ATP + D-Fructose 6-phosphate => ADP + H+ + D-Fructose 1,6-bisphosphate  (cytosol)

16. fructose-bisphosphatase (FBP), EC 3.1.3.11
   H2O + D-Fructose 1,6-bisphosphate => Phosphate + D-Fructose 6-phosphate  (cytosol)

17. alcohol dehydrogenase (ethanol, NADP) (ALCD2y), EC 1.1.1.1, 1.1.1.184, 1.1.1.2
   NADP+ + Ethanol <=> H+ + NADPH + Acetaldehyde  (cytosol)

18. glycogen phosphorylase (GLCP)
   Phosphate + Glycogen => D-Glucose 1-phosphate  (cytosol)

19. glucose-1-phosphate adenylyltransferase (GLGC), EC 2.7.7.27
   ATP + H+ + D-Glucose 1-phosphate => Diphosphate + ADPglucose  (cytosol)

20. glycogen synthase (ADPGlc) (GLCS1), EC 2.4.1.21
   ADPglucose => ADP + H+ + Glycogen  (cytosol)

21. 1,4-alpha-glucan branching enzyme (glycogen -> bglycogen) (GLBRAN2), EC 2.4.1.18
   Glycogen => branching glycogen  (cytosol)

22. glycogen phosphorylase (GLCP2), EC 2.4.1.1
   Phosphate + branching glycogen => D-Glucose 1-phosphate  (cytosol)